Fructose and mannose metabolism in an organism or community that the file does not name
Subsystem of Model Exported from COBRA Toolbox (emilpaulitz/PCM), a genome-scale metabolic model of an organism or community that the file does not name. It holds 12 reactions and 34 genes.

1. D-glyceraldehyde-3-phosphate aldose-ketose-isomerase (R01015), EC 5.3.1.1
   Glyceraldehyde 3-phosphate ⇌ Dihydroxyacetone phosphate  (chloroplast)
   Genes: LOC117911240 or lcl_NC_048433.1_prot_XP_034681427.1_159 or lcl_NC_048433.1_prot_XP_034681428.1_160

2. D-fructose 1-phosphate D-glyceraldehyde-3-phosphate-lyase (R02568), EC 4.1.2.13
   D-Fructose 1-phosphate ⇌ 2 H+, proton + Dihydroxyacetone phosphate + D-Glyceraldehyde  (chloroplast)
   Genes: LOC117911143 or LOC117912516 or LOC117918099 or lcl_NC_048431.1_prot_XP_034690518.1_628 or lcl_NC_048433.1_prot_XP_034681245.1_47 or lcl_NC_048434.1_prot_XP_034683009.1_1667 or lcl_NC_048434.1_prot_XP_034683010.1_1668

3. ATP:D-fructose-6-phosphate 1-phosphotransferase (R00756), EC 2.7.1.11
   Adenosine 5-triphosphate + H+, proton + D-Fructose 6-phosphate → Adenosine 5-diphosphate + Fructose 1,6-bisphosphate  (chloroplast)
   Genes: LOC117919188 or LOC117925246 or LOC117929702 or LOC117933546

4. ATP:D-fructose 6-phosphotransferase (R00760), EC 2.7.1.1, 2.7.1.4
   Adenosine 5-triphosphate + H+, proton + D-Fructose → Adenosine 5-diphosphate + D-Fructose 6-phosphate  (chloroplast)
   Genes: LOC117906935 or LOC117930681

5. ATP:D-fructose-6-phosphate 2-phosphotransferase (R13202), EC 2.7.1.105
   Adenosine 5-triphosphate + H+, proton + D-Fructose 6-phosphate → Adenosine 5-diphosphate + beta-D-Fructose 2,6-bisphosphate  (chloroplast)
   Genes: Potri.014G145900 or Potri.005G037900 or Potri.001G279100 or Potri.009G073800
   Note: Evidence and GPR from Uniprot or BRENDA

6. GDP-L-fucose:NADP+ 4-oxidoreductase (3,5-epimerizing) (R05692), EC 1.1.1.271
   Nicotinamide adenine dinucleotide phosphate - reduced + H+, proton + GDP-4-dehydro-6-deoxy-D-mannose → Nicotinamide adenine dinucleotide phosphate + GDP-L-fucose  (chloroplast)
   Genes: lcl_NC_048433.1_prot_XP_034678615.1_1098
   Note: Imported from aragem model, gpr from Uniprot

7. ATP:L-fucose 1-phosphotransferase (R03161), EC 2.7.1.52
   Adenosine 5-triphosphate + H+, proton + L-Fucose → Adenosine 5-diphosphate + L-Fucose 1-phosphate  (chloroplast)
   Genes: Potri.002G174800 or Potri.014G101400
   Note: Evidence and GPR from Uniprot or BRENDA

8. GDP:D-mannose-1-phosphate guanylyltransferase (R00883), EC 2.7.7.22
   Guanosine diphosphate + H+, proton + D-Mannose 1-phosphate → Orthophosphate + GDP-mannose  (chloroplast)
   Genes: Potri.008G060100 or Potri.010G198800 or Potri.008G006700 or Potri.006G090300 or Potri.001G355600 or Potri.011G087200 or Potri.017G126100
   Note: Evidence and GPR from Uniprot or BRENDA

9. GDP-alpha-D-mannose 4,6-hydro-lyase (GDP-4-dehydro-alpha-D-rhamnose-forming); (R00888), EC 4.2.1.47
   GDP-mannose → H2O, water + GDP-4-dehydro-6-deoxy-D-mannose  (chloroplast)
   Genes: Potri.005G116200 or Potri.007G013900
   Note: Evidence and GPR from Uniprot or BRENDA

10. D-mannose-6-phosphate aldose-ketose-isomerase (R00772), EC 5.3.1.8
   2 H+, proton + D-Mannose 6-phosphate → D-Fructose 6-phosphate  (chloroplast)
   Genes: Potri.004G099100 or Potri.017G115500
   Note: Evidence and GPR from Uniprot or BRENDA

11. ATP:D-mannose 6-phosphotransferase (R01326), EC 2.7.1.1
   Adenosine 5-triphosphate + D-Mannose → Adenosine 5-diphosphate + H+, proton + D-Mannose 6-phosphate  (chloroplast)
   Genes: LOC117906935

12. D-glucitol:NADP+ 1-oxidoreductase (R01787), EC 1.1.1.21
   Nicotinamide adenine dinucleotide phosphate + D-Sorbitol → Nicotinamide adenine dinucleotide phosphate - reduced + H+, proton + alpha-D-Glucose  (chloroplast)
   Genes: unknown gene
   Note: Evidence and GPR from Uniprot or BRENDA